One subsystem of SRR9222001.asm1 (Gibbons-Lab/2021_microbiome_course_data), a genome-scale metabolic model of an organism or community that the file does not name: 6 reactions and 2 genes.
The model file names no subsystems; reactions are grouped by the subsystem or pathway that their identifiers have in BiGG, VMH, KEGG or MetaCyc, so a group may be only a fragment of its pathway.

1. Betaine-aldehyde dehydrogenase, EC 1.2.1.8
   Betaine aldehyde + H2O + NADP+ → Glycine betaine + 2 H+ + NADPH  (cytosol)
   Genes: k141_191_17

2. CHOLINE-SULFATASE-RXN, EC 3.1.6.6
   Choline sulfate + H2O → Choline + H+ + Sulfate  (cytosol)
   Genes: k141_139_28

3. Carnitine 3 dehydrogenase
   L-Carnitine + NAD+ → 3 dehydrocarnitine + H+ + NADH  (cytosol)

4. 3 oxoacid CoA transferase  Succinyl CoA dehydrocarnitine
   3 dehydrocarnitine + Succinyl-CoA → 3 dehydrocarnitine coenzyme A + Succinate  (cytosol)

5. Glycine betaine CoA C acetyltransferase
   CoA + 3 dehydrocarnitine coenzyme A ⇌ Acetyl-CoA + Glycine betaine coenzyme A  (cytosol)

6. Glycine betaine CoA thioesterase
   Glycine betaine coenzyme A + H2O → CoA + Glycine betaine + H+  (cytosol)

Genes: k141_191_17, k141_139_28

Subsystem: Alternate Carbon and Nitrogen source, Amines and Polyamines Metabolism